A KEGG organism pathway
Organism: Bacillus sp. PGP15 (Prokaryotes > Bacteria > Bacilli > Bacillus)
Derived from the reference map by orthology, which does not show that the pathway is active here.
Only part of this genome's gene assignments is listed here.

## Reactions
- dTDP-glucose => dTDP-4-oxo-6-deoxy-D-glucose. dTDP-glucose <=> dTDP-4-oxo-6-deoxy-D-glucose + H2O (R06513, EC 4.2.1.46). Catalysed by dTDP-glucose 4,6-dehydratase: rfbB (MU858_06165).
- D-Glucose 1-phosphate <=> CDP-glucose. CTP + D-Glucose 1-phosphate <=> Diphosphate + CDP-glucose (R00956, EC 2.7.7.33). Catalysed by glucose-1-phosphate cytidylyltransferase: rfbF (MU858_17100).
- D-Mannose 1-phosphate <=> GDP-mannose. GTP + D-Mannose 1-phosphate <=> Diphosphate + GDP-mannose (R00885, EC 2.7.7.13). Catalysed by mannose-1-phosphate guanylyltransferase / phosphomannomutase: MU858_21720.
- N-Acetyl-alpha-D-glucosamine 1-phosphate => UDP-N-acetyl-alpha-D-glucosamine. UTP + N-Acetyl-alpha-D-glucosamine 1-phosphate <=> Diphosphate + UDP-N-acetyl-alpha-D-glucosamine (R00416, EC 2.7.7.23). Catalysed by bifunctional UDP-N-acetylglucosamine pyrophosphorylase / glucosamine-1-phosphate N-acetyltransferase: glmU (MU858_00280).

Name of this pathway: O-Antigen nucleotide sugar biosynthesis - Bacillus sp. PGP15
KEGG pathway bapp00541
Class: Metabolism > Glycan biosynthesis and metabolism
